Reactions with no subsystem in Flavobacterium psychrophilum JIP02/86 (part 2 of 2)
Subsystem of KBase model GCF_000064305.2, a genome-scale metabolic model of Flavobacterium psychrophilum JIP02/86. It holds 192 reactions and 171 genes.

89. 6-methyl-3-hydroxy-octanoyl-ACP hydro-lyase, EC 4.2.1.0
   6-methyl-3-hydroxy-octanoyl-ACP => H2O + 6-methyl-trans-oct-2-enoyl-ACP  (cytosol)

90. 6-methyl-trans-oct-2-enoyl-ACP:NAD+ oxidoreductase (A-specific), EC 1.3.1.0
   NADH + H+ + 6-methyl-trans-oct-2-enoyl-ACP => NAD + 6-methyl-octanoyl-ACP  (cytosol)

91. 6-methyl-octanoyl-ACP:malonyl-[acyl-carrier-protein] C-acyltransferase (decarboxylating), EC 2.3.1.0
   Malonyl-acyl-carrierprotein- + 6-methyl-octanoyl-ACP => CO2 + ACP + 8-methyl-3-oxo-decanoyl-ACP  (cytosol)
   Genes: FP0201 and FP1374 and FP2265 and FP2327 and FP2269 and FP2379 and FP1501

92. 8-methyl-3-oxo-decanoyl-ACP:NADP+ oxidoreductase, EC 1.1.1.0
   NADPH + H+ + 8-methyl-3-oxo-decanoyl-ACP <=> NADP + 8-methyl-3-hydroxy-decanoyl-ACP  (cytosol)
   Genes: FP0964 and FP2264 and FP2268

93. 8-methyl-3-hydroxy-decanoyl-ACP hydro-lyase, EC 4.2.1.0
   8-methyl-3-hydroxy-decanoyl-ACP => H2O + 8-methyl-trans-dec-2-enoyl-ACP  (cytosol)

94. 8-methyl-trans-dec-2-enoyl-ACP:NAD+ oxidoreductase (A-specific), EC 1.3.1.0
   NADH + H+ + 8-methyl-trans-dec-2-enoyl-ACP => NAD + 8-methyl-decanoyl-ACP  (cytosol)

95. 8-methyl-decanoyl-ACP:malonyl-[acyl-carrier-protein] C-acyltransferase (decarboxylating), EC 2.3.1.0
   Malonyl-acyl-carrierprotein- + 8-methyl-decanoyl-ACP => CO2 + ACP + 10-methyl-3-oxo-dodecanoyl-ACP  (cytosol)
   Genes: FP0201 and FP1374 and FP2265 and FP2327 and FP2269 and FP2379 and FP1501

96. 10-methyl-3-oxo-dodecanoyl-ACP:NADP+ oxidoreductase, EC 1.1.1.0
   NADPH + H+ + 10-methyl-3-oxo-dodecanoyl-ACP <=> NADP + 10-methyl-3-hydroxy-dodecanoyl-ACP  (cytosol)
   Genes: FP0964 and FP2264 and FP2268

97. 10-methyl-3-hydroxy-dodecanoyl-ACP hydro-lyase, EC 4.2.1.0
   10-methyl-3-hydroxy-dodecanoyl-ACP => H2O + 10-methyl-trans-dodec-2-enoyl-ACP  (cytosol)

98. 10-methyl-trans-dodec-2-enoyl-ACP:NAD+ oxidoreductase (A-specific), EC 1.3.1.0
   NADH + H+ + 10-methyl-trans-dodec-2-enoyl-ACP => NAD + 10-methyl-dodecanoyl-ACP  (cytosol)

99. 10-methyl-dodecanoyl-ACP:malonyl-[acyl-carrier-protein] C-acyltransferase (decarboxylating), EC 2.3.1.0
   Malonyl-acyl-carrierprotein- + 10-methyl-dodecanoyl-ACP => CO2 + ACP + 12-methyl-3-oxo-tetra-decanoyl-ACP  (cytosol)
   Genes: FP1374 and FP0201 and FP2265 and FP2327 and FP2269 and FP2379 and FP1501

100. 12-methyl-3-oxo-tetra-decanoyl-ACP:NADP+ oxidoreductase, EC 1.1.1.0
   NADPH + H+ + 12-methyl-3-oxo-tetra-decanoyl-ACP <=> NADP + 12-methyl-3-hydroxy-tetra-decanoyl-ACP  (cytosol)
   Genes: FP0964 and FP2264 and FP2268

101. 12-methyl-3-hydroxy-tetra-decanoyl-ACP hydro-lyase, EC 4.2.1.0
   12-methyl-3-hydroxy-tetra-decanoyl-ACP => H2O + 12-methyl-trans-tetra-dec-2-enoyl-ACP  (cytosol)

102. 12-methyl-trans-tetra-dec-2-enoyl-ACP:NAD+ oxidoreductase (A-specific), EC 1.3.1.0
   NADH + H+ + 12-methyl-trans-tetra-dec-2-enoyl-ACP => NAD + 12-methyl-tetra-decanoyl-ACP  (cytosol)

103. 12-methyl-tetra-decanoyl-ACP:malonyl-[acyl-carrier-protein] C-acyltransferase (decarboxylating), EC 2.3.1.0
   Malonyl-acyl-carrierprotein- + 12-methyl-tetra-decanoyl-ACP => CO2 + ACP + 14-methyl-3-oxo-hexa-decanoyl-ACP  (cytosol)
   Genes: FP0201 and FP1374 and FP2265 and FP2327 and FP2269 and FP2379 and FP1501

104. 14-methyl-3-oxo-hexa-decanoyl-ACP:NADP+ oxidoreductase, EC 1.1.1.0
   NADPH + H+ + 14-methyl-3-oxo-hexa-decanoyl-ACP <=> NADP + 14-methyl-3-hydroxy-hexa-decanoyl-ACP  (cytosol)
   Genes: FP0964 and FP2264 and FP2268

105. 14-methyl-3-hydroxy-hexa-decanoyl-ACP hydro-lyase, EC 4.2.1.0
   14-methyl-3-hydroxy-hexa-decanoyl-ACP => H2O + 14-methyl-trans-hexa-dec-2-enoyl-ACP  (cytosol)

106. 14-methyl-trans-hexa-dec-2-enoyl-ACP:NAD+ oxidoreductase (A-specific), EC 1.3.1.0
   NADH + H+ + 14-methyl-trans-hexa-dec-2-enoyl-ACP => NAD + 14-methyl-hexa-decanoyl-ACP  (cytosol)

107. citrate hydroxymutase, EC 4.2.1.3
   Citrate <=> Isocitrate  (cytosol)
   Genes: FP1164

108. DNA replication
   => DNA replication  (cytosol)
   Genes: FP0646 and FP1847 and FP1208 and FP1975 and FP2524 and FP1853 and FP0649 and FP0011 and FP2502 and FP0387 and FP1091 and FP1664 and FP0341 and FP0829 and FP0965 and FP0868 and FP1053 and FP0748 and FP0966 and FP2072 and FP0527

109. aminopeptidase, EC 3.4.13.18
   H2O + gly-asp-L <=> Glycine + L-Aspartate  (cytosol)
   Genes: FP0419 or FP1929 or FP1109 or FP1109

110. Gly-Phe aminopeptidase, EC 3.4.11.2
   H2O + Gly-Phe <=> Glycine + L-Phenylalanine  (cytosol)
   Genes: FP0419 or FP1929 or FP1109 or FP1109

111. aminopeptidase, EC 3.4.13.18
   H2O + L-alanylglycine <=> Glycine + L-Alanine  (cytosol)
   Genes: FP0419 or FP1929 or FP1109 or FP1109

112. Gly-Try aminopeptidase, EC 3.4.11.2
   H2O + Gly-Tyr <=> Glycine + L-Tyrosine  (cytosol)
   Genes: FP0419 or FP1929 or FP1109 or FP1109

113. aminopeptidase, EC 3.4.13.18
   H2O + Gly-Gln <=> Glycine + L-Glutamine  (cytosol)
   Genes: FP0419 or FP1929 or FP1109 or FP1109

114. Gly-Cys aminopeptidase, EC 3.4.11.2
   H2O + Gly-Cys <=> Glycine + L-Cysteine  (cytosol)
   Genes: FP0419 or FP1929 or FP1109 or FP1109

115. methionyl aminopeptidase
   H2O + gly-glu-L <=> L-Glutamate + Glycine  (cytosol)
   Genes: FP0419 or FP1929 or FP1109 or FP1109

116. 10-Formyltetrahydrofolate:L-glutamate ligase (ADP-forming), EC 6.3.2.12, 6.3.2.17
   ATP + L-Glutamate + 10-Formyltetrahydrofolate => ADP + Phosphate + H+ + 10-Formyl-THF-L-glutamate  (cytosol)
   Genes: FP0541

117. methionyl aminopeptidase
   H2O + ala-L-glu-L <=> L-Glutamate + L-Alanine  (cytosol)
   Genes: FP0419 or FP1929 or FP1109 or FP1109

118. 4-Hydroxy-L-glutamate:2-oxoglutarate aminotransferase, EC 2.6.1.23
   2-Oxoglutarate + 4-Hydroxy-L-glutamate <=> L-Glutamate + 4-Hydroxy-2-oxoglutarate  (cytosol)
   Genes: FP0250 and FP0412 and FP1696

119. gamma-glutamyltranspeptidase family protein, EC 2.3.2.2
   L-Glutamate + H+ + L-3-Cyanoalanine => H2O + CO2 + gamma-Glutamyl-3-aminopropiononitrile  (cytosol)
   Genes: FP1721

120. methionyl aminopeptidase
   H2O + ala-L-Thr-L <=> L-Alanine + L-Threonine  (cytosol)
   Genes: FP0419 or FP1929 or FP1109 or FP1109

121. aminopeptidase, EC 3.4.13.18
   H2O + Ala-Gln <=> L-Alanine + L-Glutamine  (cytosol)
   Genes: FP0419 or FP1929 or FP1109 or FP1109

122. aminopeptidase, EC 3.4.13.18
   H2O + ala-L-asp-L <=> L-Alanine + L-Aspartate  (cytosol)
   Genes: FP0419 or FP1929 or FP1109 or FP1109

123. aminopeptidase, EC 3.4.13.18
   H2O + Ala-His <=> L-Alanine + L-Histidine  (cytosol)
   Genes: FP0419 or FP1929 or FP1109 or FP1109

124. methionyl aminopeptidase
   H2O + H+ + met-L-ala-L <=> L-Alanine + L-Methionine  (cytosol)
   Genes: FP0419 or FP1929 or FP1109 or FP1109

125. aminopeptidase, EC 3.4.13.18
   H2O + Gly-Met <=> Glycine + L-Methionine  (cytosol)
   Genes: FP0419 or FP1929 or FP1109 or FP1109

126. Gly-Leu aminopeptidase, EC 3.4.11.2
   H2O + Gly-Leu <=> Glycine + L-Leucine  (cytosol)
   Genes: FP0419 or FP1929 or FP1109 or FP1109

127. methionyl aminopeptidase
   H2O + gly-asn-L <=> Glycine + L-Asparagine  (cytosol)
   Genes: FP0419 or FP1929 or FP1109 or FP1109

128. isopentadecanoyl-lipoteichoic acid synthesis (n=24), linked, glucose substituted, EC 2.4.1.52
   24 UDP-glucose + Isopentadecanoyllipoteichoic acid (n=24), linked, unsubstituted <=> 24 UDP + Isopentadecanoyllipoteichoic acid (n=24), linked, glucose substituted  (cytosol)
   Genes: FP1265

129. 4-methyl-pentanoyl-ACP:malonyl-[acyl-carrier-protein] C-acyltransferase (decarboxylating), EC 2.3.1.0
   Malonyl-acyl-carrierprotein- + 4-methyl-pentanoyl-ACP => CO2 + ACP + 6-methyl-3-oxo-heptanoyl-ACP  (cytosol)
   Genes: FP0201 and FP1374 and FP2265 and FP2327 and FP2269 and FP2379 and FP1501

130. 6-methyl-3-oxo-heptanoyl-ACP:NADP+ oxidoreductase, EC 1.1.1.0
   NADPH + H+ + 6-methyl-3-oxo-heptanoyl-ACP <=> NADP + 6-methyl-3-hydroxy-heptanoyl-ACP  (cytosol)
   Genes: FP0964 and FP2264 and FP2268

131. NAD kinase (dTTP), EC 2.7.1.23
   NAD + TTP <=> NADP + H+ + dTDP  (cytosol)
   Genes: FP2093

132. methionyl aminopeptidase
   H2O + gly-pro-L => Glycine + L-Proline  (cytosol)
   Genes: FP0419 or FP1929 or FP1109 or FP1109

133. (S)-2-methylbutanoyl-CoA:oxygen 2,3-oxidoreductase, EC 1.3.99.2
   O2 + 2 2-Methylbutyryl-CoA => 2 H2O + 2 Tiglyl-CoA  (cytosol)
   Genes: (FP1928 and FP1191) or FP1726

134. FACOAL150(anteiso), EC 6.2.1.3
   ATP + CoA + fa4 => PPi + AMP + fa4coa  (cytosol)
   Genes: FP1720

135. 6-methyl-heptanoyl-ACP:malonyl-[acyl-carrier-protein] C-acyltransferase (decarboxylating), EC 2.3.1.0
   Malonyl-acyl-carrierprotein- + 6-methyl-heptanoyl-ACP => CO2 + ACP + 8-methyl-3-oxo-nonanoyl-ACP  (cytosol)
   Genes: FP1374 and FP0201 and FP2265 and FP2327 and FP2269 and FP2379 and FP1501

136. 8-methyl-3-oxo-nonanoyl-ACP:NADP+ oxidoreductase, EC 1.1.1.0
   NADPH + H+ + 8-methyl-3-oxo-nonanoyl-ACP <=> NADP + 8-methyl-3-hydroxy-nonanoyl-ACP  (cytosol)
   Genes: FP0964 and FP2264 and FP2268

137. NCAIR synthetase and NCAIR mutase
   ATP + H2CO3 + AIR => ADP + Phosphate + H+ + 5'-Phosphoribosyl-4-carboxy-5-aminoimidazole  (cytosol)
   Genes: FP1363 and FP1362

138. 4-amino-5-hydroxymethyl-2-methylpyrimidine synthetase
   H2O + AIR <=> 0.5 O2 + Phosphate + H+ + Glycolaldehyde + Toxopyrimidine  (cytosol)
   Genes: FP0428

139. Acetyl-CoA:carbon-dioxide ligase (ADP-forming), EC 6.4.1.2
   Acetyl-CoA + Carboxybiotin-carboxyl-carrier protein => Malonyl-CoA + Holo-[carboxylase]  (cytosol)
   Genes: FP0613 and FP0322

140. guanylate kinase (GMP:dATP)
   H+ + dATP + GMP <=> GDP + dADP  (cytosol)
   Genes: FP0348

141. RNA transcription
   => RNA transcription  (cytosol)
   Genes: FP1874 and FP1644 and FP0469 and FP1176 and FP0202 and FP2376 and FP2048 and FP1175 and FP1313

142. anteisoheptadecanoyl-lipoteichoic acid synthesis (n=24), linked, glucose substituted, EC 2.4.1.52
   24 UDP-glucose + Anteisoheptadecanoyllipoteichoic acid (n=24), linked, unsubstituted <=> 24 UDP + Anteisoheptadecanoyllipoteichoic acid (n=24), linked, glucose substituted  (cytosol)
   Genes: FP1265

143. Ferrocytochrome-c:oxygen oxidoreductase, EC 1.7.2.1, 1.9.3.1
   O2 + 4 H+ + 4 Cytochrome c2+ <=> 2 H2O + 4 Cytochrome c3+  (cytosol)
   Genes: (FP0378 and FP0917) or FP1158 or FP2107 or FP0379 or FP2108 or (FP1156 and FP0919) or (FP1156 and FP0920)

144. aldehyde dehydrogenase (aminoacetaldehyde, NAD)
   H2O + NAD + Aminoacetaldehyde => NADH + Glycine + 2 H+  (cytosol)
   Genes: FP0888

145. aminopeptidase, EC 3.4.13.18
   H2O + Ala-Leu => L-Alanine + L-Leucine  (cytosol)
   Genes: FP0419 or FP1929 or FP1109 or FP1109

146. myristoyl-lipoteichoic acid synthesis (n=24), linked, glucose substituted, EC 2.4.1.52
   24 UDP-glucose + Myristoyllipoteichoic acid (n=24), linked, unsubstituted <=> 24 UDP + Myristoyllipoteichoic acid (n=24), linked, glucose substituted  (cytosol)
   Genes: FP1265

147. FACOAL170(anteiso), EC 6.2.1.3
   ATP + CoA + fa12 => PPi + AMP + fa12coa  (cytosol)
   Genes: FP1720

148. Protein biosynthesis
   => Protein biosynthesis  (cytosol)
   Genes: FP1849 and FP1626 and FP0893 and FP1316 and FP2217 and FP1941 and FP2499 and FP1335 and FP1339 and FP0161 and FP1432 and FP1851 and FP1397 and FP1433 and FP1202 and FP0895 and FP1331 and FP1332 and FP1336 and FP1315 and FP1338 and FP0055 and FP1329 and FP2250 and FP0217 and FP2021 and FP1498 and FP1135 and FP1326 and FP2216 and FP0598 and FP1325 and FP1312 and FP1873 and FP2380 and FP1340 and FP1321 and FP1190 and FP2247 and FP1698 and FP1317 and FP2363 and FP2009 and FP0455 and FP1343 and FP1330 and FP1334 and FP0072 and FP0124 and FP1179 and FP1322 and FP1328 and FP1178 and FP1324 and FP1177 and FP0456 and FP0275 and FP2045 and FP1314 and FP1320 and FP1327 and FP1987 and FP1850 and FP0454 and FP0892 and FP1323 and FP1342 and FP1041 and FP1337 and FP1333 and FP0344

149. 12-methyl-tridecanoyl-ACP:malonyl-[acyl-carrier-protein] C-acyltransferase (decarboxylating), EC 2.3.1.0
   Malonyl-acyl-carrierprotein- + 12-methyl-tridecanoyl-ACP => CO2 + ACP + 14-methyl-3-oxo-pentadecanoyl-ACP  (cytosol)
   Genes: FP0201 and FP1374 and FP2265 and FP2327 and FP2269 and FP2379 and FP1501

150. 14-methyl-3-oxo-pentadecanoyl-ACP:NADP+ oxidoreductase, EC 1.1.1.0
   NADPH + H+ + 14-methyl-3-oxo-pentadecanoyl-ACP <=> NADP + 14-methyl-3-hydroxy-pentadecanoyl-ACP  (cytosol)
   Genes: FP0964 and FP2264 and FP2268

151. Poly(glycerol-phosphate) alpha-glucosyltransferase, EC 2.4.1.52
   45 UDP-glucose + Prenol-45n teichoic acid <=> 45 UDP + Prenol-45n teichoic acid-glucose substituted  (cytosol)
   Genes: FP1265

152. acyl-CoA dehydrogenase (decanoyl-CoA)
   NADH + H+ + (2E)-Decenoyl-CoA => NAD + Decanoyl-CoA  (cytosol)
   Genes: FP1928 and FP1191

153. anteisopentadecanoyl-lipoteichoic acid synthesis (n=24), linked, glucose substituted, EC 2.4.1.52
   24 UDP-glucose + Anteisopentadecanoyllipoteichoic acid (n=24), linked, unsubstituted <=> 24 UDP + Anteisopentadecanoyllipoteichoic acid (n=24), linked, glucose substituted  (cytosol)
   Genes: FP1265

154. teichuronic acid (n=45), unlinked, GalNAc-GlcA repeated
   45 UDPglucuronate + 45 UDP-N-acetyl-D-galactosamine <=> 45 UDP + 45 UMP + teichuronic acid (GlcA + GalNac, 45 repeating unit)  (cytosol)
   Genes: FP1261 and FP1260 and FP2475

155. 2-Acetolactate methylmutase, EC 5.4.99.3
   ALCTT <=> 2-Oxo-3-hydroxyisovalerate  (cytosol)
   Genes: FP0446

156. 3-Oxooctodecanoyl-ACP:malonyl-[acyl-carrier-protein] C-acyltransferase (decarboxylating), EC 2.3.1.0
   hexadecanoyl-acp + Malonyl-acyl-carrierprotein- => CO2 + ACP + 3-Oxooctodecanoyl-ACP  (cytosol)
   Genes: FP0201 and FP1374 and FP2265 and FP2327 and FP2269 and FP2379 and FP1501

157. 3-Hydroxyoctodecanoyl-ACP:NADP+ oxidoreductase, EC 1.1.1.0
   NADPH + H+ + 3-Oxooctodecanoyl-ACP <=> NADP + 3-Hydroxyoctodecanoyl-ACP  (cytosol)
   Genes: FP0964 and FP2264 and FP2268

158. rxn04132
   H2O + 5-Hydroxyisourate => CO2 + H+ + (R)-Allantoin  (cytosol)

159. D-mannose-6-phosphate aldose-ketose-isomerase, EC 5.3.1.8
   D-mannose-6-phosphate <=> D-fructose-6-phosphate  (cytosol)
   Genes: FP1789

160. D-glucose-6-phosphate aldose-ketose-isomerase, EC 5.3.1.9
   D-glucose-6-phosphate <=> D-fructose-6-phosphate  (cytosol)
   Genes: FP0145

161. FACOAL140(ISO), EC 6.2.1.3
   ATP + CoA + fa1 => PPi + AMP + fa1coa  (cytosol)
   Genes: FP1720

162. isotetradecanoyl-lipoteichoic acid synthesis (n=24), linked, glucose substituted, EC 2.4.1.52
   24 UDP-glucose + Isotetradecanoyllipoteichoic acid (n=24), linked, unsubstituted <=> 24 UDP + Isotetradecanoyllipoteichoic acid (n=24), linked, glucose substituted  (cytosol)
   Genes: FP1265

163. Glycerone phosphate phosphohydrolase (alkaline optimum), EC 3.1.3.1, 3.1.3.2
   H2O + Glycerone-phosphate => Phosphate + Glycerone  (cytosol)
   Genes: FP1761

164. FACOAL170(ISO), EC 6.2.1.3
   ATP + CoA + fa11 => PPi + AMP + fa11coa  (cytosol)
   Genes: FP1720

165. isohexadecanoyl-lipoteichoic acid synthesis (n=24), linked, glucose substituted, EC 2.4.1.52
   24 UDP-glucose + Isohexadecanoyllipoteichoic acid (n=24), linked, unsubstituted <=> 24 UDP + Isohexadecanoyllipoteichoic acid (n=24), linked, glucose substituted  (cytosol)
   Genes: FP1265

166. isoheptadecanoyl-lipoteichoic acid synthesis (n=24), linked, glucose substituted, EC 2.4.1.52
   24 UDP-glucose + Isoheptadecanoyllipoteichoic acid (n=24), linked, unsubstituted <=> 24 UDP + Isoheptadecanoyllipoteichoic acid (n=24), linked, glucose substituted  (cytosol)
   Genes: FP1265

167. FACOAL150(ISO), EC 6.2.1.3
   ATP + CoA + fa3 => PPi + AMP + fa3coa  (cytosol)
   Genes: FP1720

168. Dihydrolipoamide:NAD+ oxidoreductase, EC 1.8.1.4
   NAD + Dihydrolipoamide <=> NADH + H+ + Lipoamide  (cytosol)
   Genes: FP0706 or FP0706 or FP1735

169. acyl-CoA dehydrogenase (dodecanoyl-CoA)
   NADH + H+ + (2E)-Dodecenoyl-CoA => NAD + Lauroyl-CoA  (cytosol)
   Genes: FP1928 and FP1191

170. rxn04133
   H2O + 5-Hydroxyisourate => CO2 + H+ + Allantoin  (cytosol)

171. Nomega,Nomega'-dimethyl-L-arginine dimethylamidohydrolase, EC 3.5.3.18
   H2O + NG,NG-Dimethyl-L-arginine => Citrulline + (CH3)2NH  (cytosol)
   Genes: FP1307

172. 8-methyl-nonanoyl-ACP:malonyl-[acyl-carrier-protein] C-acyltransferase (decarboxylating), EC 2.3.1.0
   Malonyl-acyl-carrierprotein- + 8-methyl-nonanoyl-ACP => CO2 + ACP + 10-methyl-3-oxo-undecanoyl-ACP  (cytosol)
   Genes: FP0201 and FP1374 and FP2265 and FP2327 and FP2269 and FP2379 and FP1501

173. 10-methyl-3-oxo-undecanoyl-ACP:NADP+ oxidoreductase, EC 1.1.1.0
   NADPH + H+ + 10-methyl-3-oxo-undecanoyl-ACP <=> NADP + 10-methyl-3-hydroxy-undecanoyl-ACP  (cytosol)
   Genes: FP0964 and FP2264 and FP2268

174. stearoyl-lipoteichoic acid synthesis (n=24), linked, glucose substituted, EC 2.4.1.52
   24 UDP-glucose + Stearoyllipoteichoic acid (n=24), linked, unsubstituted <=> 24 UDP + Stearoyllipoteichoic acid (n=24), linked, glucose substituted  (cytosol)
   Genes: FP1265

175. protein-dithiol:NADP+ oxidoreductase, EC 1.8.1.8
   NADP + Protein dithiol <=> NADPH + H+ + Protein disulfide  (cytosol)
   Genes: FP1627

176. 2-Methylpropanoyl-CoA:oxygen 2,3-oxidoreductase, EC 1.3.99.2
   O2 + 2 Isobutyryl-CoA => 2 H2O + 2 Methacrylyl-CoA  (cytosol)
   Genes: FP1726

177. palmitoyl-1-acylglycerol-3-phosphate O-acyltransferase, EC 2.3.1.51
   Palmitoyl-CoA + 1-hexadecanoyl-sn-glycerol 3-phosphate => CoA + 1,2-dihexadecanoyl-sn-glycerol 3-phosphate  (cytosol)
   Genes: FP0052 and FP2246

178. 10-methyl-undecanoyl-ACP:malonyl-[acyl-carrier-protein] C-acyltransferase (decarboxylating), EC 2.3.1.0
   Malonyl-acyl-carrierprotein- + 10-methyl-undecanoyl-ACP => CO2 + ACP + 12-methyl-3-oxo-tridecanoyl-ACP  (cytosol)
   Genes: FP0201 and FP1374 and FP2265 and FP2327 and FP2269 and FP2379 and FP1501

179. 12-methyl-3-oxo-tridecanoyl-ACP:NADP+ oxidoreductase, EC 1.1.1.0
   NADPH + H+ + 12-methyl-3-oxo-tridecanoyl-ACP <=> NADP + 12-methyl-3-hydroxy-tridecanoyl-ACP  (cytosol)
   Genes: FP0964 and FP2264 and FP2268

180. stearoyl-cardiolipin synthase
   2 Phosphatidylglycerol dioctadecanoyl => Glycerol + Stearoylcardiolipin (B. subtilis)  (cytosol)

181. rxn12008, EC 2.5.1.-
   Isopentenyldiphosphate + all-trans-Heptaprenyl diphosphate => PPi + H+ + Farnesylfarnesylgeraniol  (cytosol)

182. 2-octaprenylphenol hydroxylase
   O2 + 2 2-Octaprenylphenol => 2 2-Octaprenyl-6-hydroxyphenol  (cytosol)

183. 2-octaprenyl-6-methoxyphenol hydroxylase
   O2 + 2-Octaprenyl-6-methoxyphenol => H2O + 2-Octaprenyl-6-methoxy-1,4-benzoquinone  (cytosol)

184. 4-hydroxy-benzyl-alcohol dehydrogenase
   NAD + 4-Hydroxy-benzylalcohol => NADH + H+ + p-Hydroxybenzaldehyde  (cytosol)

185. peptide-methionine:thioredoxin-disulfide S-oxidoreductase, EC 1.8.4.12
   H2O + trdox + Peptide-L-methionine <=> trdrd + Peptide-L-methionine (R)-S-oxide  (cytosol)
   Genes: FP1719 and FP1718

186. hydrogen peroxide reductase (thioredoxin), EC 1.11.1.-
   H2O2 + trdrd => 2 H2O + trdox  (cytosol)
   Genes: FP1812 and FP2355 and FP1728 and FP0260 and FP2000 and FP0292

187. 2-Acetolactate pyruvate-lyase (carboxylating), EC 2.2.1.6
   TPP + ALCTT <=> Pyruvate + 2-Hydroxyethyl-ThPP  (cytosol)
   Genes: FP0448 and FP0447

188. (S)-2-Aceto-2-hydroxybutanoate pyruvate-lyase (carboxylating), EC 2.2.1.6
   2-Oxobutyrate + 2-Hydroxyethyl-ThPP <=> TPP + 2-Aceto-2-hydroxybutanoate  (cytosol)
   Genes: FP0448 and FP0447

189. 5,10-Methylenetetrahydrofolate:tRNA-UpsiC (uracil-5-)-methyltransferase, EC 2.1.1.74
   5-10-Methylenetetrahydrofolate + FADH2 + tRNA UpsiC => FAD + H+ + Tetrahydrofolate + tRNA TpsiC  (cytosol)

190. S-Adenosyl-L-methionine:tRNA (uracil-5-)-methyltransferase, EC 2.1.1.35
   S-Adenosyl-homocysteine + H+ + tRNA TpsiC => S-Adenosyl-L-methionine + tRNA UpsiC  (cytosol)

191. Spermidine synthase
   S-Adenosyl-L-methionine + Putrescine => CO2 + 5-Methylthioadenosine + Spermidine  (cytosol)

192. S-Adenosyl-L-methionine hydrolase, EC 3.3.1.2
   H+ + 5-Methylthioadenosine + L-Homoserine => H2O + S-Adenosyl-L-methionine  (cytosol)